JX_bin_13_pep (JianfengLiu1/Biohydrogen_GEMs_iMeta): Transport, Outer Membrane
Organism: an organism or community that the file does not name
3 reactions.
The model file names no subsystems; reactions are grouped by the subsystem or pathway that their identifiers have in BiGG, VMH, KEGG or MetaCyc, so a group may be only a fragment of its pathway.

1. Cellulose export system (CELLex)
   Cellulose (n=4 repeating units) [periplasm] -> Cellulose (n=4 repeating units) [extracellular space]

2. R 3 Hydroxy acid transport diffusion C140  extracellularperiplasm (RHA140tex)
   3 Hydroxytetradecanoic acid [periplasm] <-> 3 Hydroxytetradecanoic acid [extracellular space]

3. R 3 Hydroxy acid transport diffusion C80  extracellular to periplasm (RHA80tex)
   3 hydroxyoctanoic acid [periplasm] <-> 3 hydroxyoctanoic acid [extracellular space]